AGORA 1.03 Delftia acidovorans SPH-1: Purine synthesis
Organism: Delftia acidovorans SPH-1
12 reactions and 12 genes.

reaction | equation | compartment | EC | gene rule | PMID
adenylsuccinate lyase | N6-(1,2-Dicarboxyethyl)-AMP <-> AMP + Fumarate | cytosol | 4.3.2.2 | 398578.3.peg.851 | -
adenylosuccinate lyase | (S)-2-[5-Amino-1-(5-phospho-D-ribosyl)imidazole-4-carboxamido]succinate <-> 5-Amino-1-(5-Phospho-D-ribosyl)imidazole-4-carboxamide + Fumarate | cytosol | 4.3.2.2 | 398578.3.peg.851 | -
Phosphoribosylaminoimidazolecarboxamide Formyltransferase | 10-Formyltetrahydrofolate + 5-Amino-1-(5-Phospho-D-ribosyl)imidazole-4-carboxamide <-> 5-Formamido-1-(5-phospho-D-ribosyl)imidazole-4-carboxamide + 5,6,7,8-Tetrahydrofolate | cytosol | 2.1.2.3 | 398578.3.peg.1561 | -
IMP Cyclohydrolase | H2O + IMP <-> 5-Formamido-1-(5-phospho-D-ribosyl)imidazole-4-carboxamide | cytosol | 2.1.2.3, 3.5.4.10 | 398578.3.peg.1561 | -
Glutamine Phosphoribosyldiphosphate Amidotransferase | L-glutamine + H2O + 5-Phospho-alpha-D-ribose 1-diphosphate -> L-glutamate(1-) + Diphosphate + 5-Phospho-beta-D-ribosylamine | cytosol | 2.4.2.14 | 398578.3.peg.4751 | -
phosphoribosylglycinamide synthetase | ATP + Glycine + 5-Phospho-beta-D-ribosylamine -> ADP + N1-(5-Phospho-D-ribosyl)glycinamide + H+ + phosphate | cytosol | - | 398578.3.peg.3511 | -
phosphoribosylglycinamide formyltransferase, irreversible | 10-Formyltetrahydrofolate + N1-(5-Phospho-D-ribosyl)glycinamide -> N2-Formyl-N1-(5-phospho-D-ribosyl)glycinamide + H+ + 5,6,7,8-Tetrahydrofolate | cytosol | - | 398578.3.peg.5234 or 398578.3.peg.5354 | -
Phosphoribosylformylglycinamidine Synthase | ATP + N2-Formyl-N1-(5-phospho-D-ribosyl)glycinamide + L-glutamine + H2O -> ADP + 2-(Formamido)-N1-(5-phospho-D-ribosyl)acetamidine + L-glutamate(1-) + H+ + phosphate | cytosol | 6.3.5.3 | 398578.3.peg.4833 | -
phosphoribosylaminoimidazole synthase | ATP + 2-(Formamido)-N1-(5-phospho-D-ribosyl)acetamidine -> ADP + 5-amino-1-(5-phospho-D-ribosyl)imidazole + 2 H+ + phosphate | cytosol | 6.3.3.1 | 398578.3.peg.2178 | -
Phosphoribosylaminoimidazole carboxylase | 5-amino-1-(5-phospho-D-ribosyl)imidazole + ATP + Bicarbonate -> 5-amino-1-(5-phospho-D-ribosyl)imidazole-4-carboxylate + ADP + H+ + phosphate | cytosol | - | 398578.3.peg.988 or 398578.3.peg.989 | -
phosphoribosylaminoimidazolesuccinocarboxamide synthase | 5-amino-1-(5-phospho-D-ribosyl)imidazole-4-carboxylate + L-aspartate(1-) + ATP -> (S)-2-[5-Amino-1-(5-phospho-D-ribosyl)imidazole-4-carboxamido]succinate + ADP + H+ + phosphate | cytosol | 6.3.2.6 | 398578.3.peg.998 | -
GAR transformylase-T | ATP + Formate + N1-(5-Phospho-D-ribosyl)glycinamide -> ADP + N2-Formyl-N1-(5-phospho-D-ribosyl)glycinamide + H+ + phosphate | cytosol | 2.1.2, 2.1.2.- | g.1274.peg.4838 | -

Genes: 398578.3.peg.851, 398578.3.peg.1561, 398578.3.peg.988, 398578.3.peg.989, 398578.3.peg.5234, 398578.3.peg.5354, g.1274.peg.4838, 398578.3.peg.4751, 398578.3.peg.3511, 398578.3.peg.2178, 398578.3.peg.998, 398578.3.peg.4833